bin_23_metaspades (gzampieri/coco_paper): Transport
Organism: an organism or community that the file does not name
57 reactions and 43 genes.
The model file names no subsystems; reactions are grouped by the subsystem or pathway that their identifiers have in BiGG, VMH, KEGG or MetaCyc, so a group may be only a fragment of its pathway.

- ATP [cytosol] + H2O [cytosol] + L-Alanine [extracellular space] → ADP [cytosol] + L-Alanine [cytosol] + H+ [cytosol] + Phosphate [cytosol]. L-alanine transport via ABC system, encoded by bin_23_metaspades__1_904.
- AMP [extracellular space] + H+ [extracellular space] ⇌ AMP [cytosol] + H+ [cytosol]. AMP transport inout via proton symport, no gene assigned.
- ATP [cytosol] + Calcium [cytosol] + H2O [cytosol] → ADP [cytosol] + H+ [cytosol] + Phosphate [cytosol] + Calcium [extracellular space]. Calcium efflux  via ABC system (EC 3.6.3, 3.6.3.8), encoded by bin_23_metaspades__1_1447.
- ATP [cytosol] + Cadmium [cytosol] + H2O [cytosol] → ADP [cytosol] + H+ [cytosol] + Phosphate [cytosol] + Cadmium [extracellular space]. Cadmium transport out via ABC system (EC 3.6.3.46), encoded by bin_23_metaspades__1_872.
- Methane [extracellular space] ⇌ Methane [cytosol]. CH4t, no gene assigned.
- H+ [cytosol] + 2 Chloride [extracellular space] ⇌ 2 Chloride [cytosol] + H+ [extracellular space]. Chloride transport via proton antiport (2:1) (periplasm), no gene assigned.
- CMP [extracellular space] + H+ [extracellular space] ⇌ CMP [cytosol] + H+ [cytosol]. CMP transport inout via proton symport, no gene assigned.
- Ethanol [cytosol] + H+ [extracellular space] → H+ [cytosol] + Ethanol [extracellular space]. Ethanol transport out via proton antiport, no gene assigned.
- ATP [cytosol] + H2O [cytosol] + Fe2+ [extracellular space] → ADP [cytosol] + Fe2+ [cytosol] + H+ [cytosol] + Phosphate [cytosol]. Iron (II) transport via ABC system, encoded by bin_23_metaspades__1_1780 or bin_23_metaspades__1_671 or (bin_23_metaspades__1_1780 and bin_23_metaspades__1_1781).
- ATP [cytosol] + H2O [cytosol] + Fe3+ [extracellular space] → ADP [cytosol] + Fe3+ [cytosol] + H+ [cytosol] + Phosphate [cytosol]. Iron (III) transport via ABC system (EC 3.6.3.30), encoded by bin_23_metaspades__1_265.
- H+ [extracellular space] + Folate [extracellular space] ⇌ H+ [cytosol] + Folate [cytosol]. Folate transport via proton simport, no gene assigned.
- Formate [extracellular space] + H+ [extracellular space] → Formate [cytosol] + H+ [cytosol]. Formate transport in via proton symport, encoded by bin_23_metaspades__1_179.
- D-Galactose [extracellular space] + H+ [extracellular space] → D-Galactose [cytosol] + H+ [cytosol]. D galactose transport in via proton symport, no gene assigned.
- Phosphoenolpyruvate [cytosol] + D-Glucose [extracellular space] → D-Glucose 6-phosphate [cytosol] + Pyruvate [cytosol]. D-glucose transport via PEP:Pyr PTS, no gene assigned.
- ATP [cytosol] + H2O [cytosol] + L-Glutamine [extracellular space] → ADP [cytosol] + L-Glutamine [cytosol] + H+ [cytosol] + Phosphate [cytosol]. L-glutamine transport via ABC system (EC 3.6.3.21), encoded by bin_23_metaspades__1_1160.
- ATP [cytosol] + H2O [cytosol] + L-Glutamate [extracellular space] → ADP [cytosol] + L-Glutamate [cytosol] + H+ [cytosol] + Phosphate [cytosol]. L-glutamate transport via ABC system (EC 3.6.3.21), encoded by bin_23_metaspades__1_1160.
- ATP [cytosol] + H2O [cytosol] + Glycine betaine [extracellular space] → ADP [cytosol] + Glycine betaine [cytosol] + H+ [cytosol] + Phosphate [cytosol]. Glycine betaine transport via ABC system, encoded by bin_23_metaspades__1_1461 or bin_23_metaspades__1_90.
- Glycine betaine [extracellular space] + H+ [extracellular space] ⇌ Glycine betaine [cytosol] + H+ [cytosol]. Glycine betaine transport via proton symport, reversible, no gene assigned.
- Phosphate [cytosol] + Glycerol 3-phosphate [extracellular space] → Glycerol 3-phosphate [cytosol] + Phosphate [extracellular space]. Glycerol-3-phosphate : phosphate antiporter, no gene assigned.
- GMP [extracellular space] + H+ [extracellular space] ⇌ GMP [cytosol] + H+ [cytosol]. GMP transport inout via proton symport, no gene assigned.
- Hg2+ [extracellular space] ⇌ Hg2+ [cytosol]. Mercury transport, no gene assigned.
- H+ [extracellular space] + 4-Hydroxyphenylacetate [extracellular space] ⇌ H+ [cytosol] + 4-Hydroxyphenylacetate [cytosol]. Ydroxyphenylacetate transport in via proton symporter, no gene assigned.
- Indole 3 acetaldehyde [cytosol] ⇌ Indole 3 acetaldehyde [extracellular space]. Indoleacetaldehyde transport  extracellular, no gene assigned.
- ATP [cytosol] + H2O [cytosol] + L-Isoleucine [extracellular space] → ADP [cytosol] + H+ [cytosol] + L-Isoleucine [cytosol] + Phosphate [cytosol]. L-isoleucine transport via ABC system, encoded by bin_23_metaspades__1_904.
- H+ [periplasm] + Myo-Inositol [periplasm] → H+ [cytosol] + Myo-Inositol [cytosol]. Myo-inositol transport, no gene assigned.
- Potassium [extracellular space] → Potassium [cytosol]. Potassium transport via uniport (facilitated diffusion), encoded by bin_23_metaspades__1_124 or (bin_23_metaspades__1_1695 and bin_23_metaspades__1_1696).
- ATP [cytosol] + H2O [cytosol] + L-Leucine [extracellular space] → ADP [cytosol] + H+ [cytosol] + L-Leucine [cytosol] + Phosphate [cytosol]. L-leucine transport via ABC system, encoded by bin_23_metaspades__1_904.
- L-Lysine [cytosol] + H+ [extracellular space] → H+ [cytosol] + L-Lysine [extracellular space]. L lysine transport out via proton antiport reversible, encoded by bin_23_metaspades__1_97.
- H+ [extracellular space] + D-Mannose 1-phosphate [extracellular space] ⇌ H+ [cytosol] + D-Mannose 1-phosphate [cytosol]. MAN1P transport inout via proton symport, no gene assigned.
- H+ [extracellular space] + D-Mannose 6-phosphate [extracellular space] ⇌ H+ [cytosol] + D-Mannose 6-phosphate [cytosol]. MAN6P transport inout via proton symport, no gene assigned.
- ATP [cytosol] + H2O [cytosol] + L-Methionine [extracellular space] → ADP [cytosol] + H+ [cytosol] + L-Methionine [cytosol] + Phosphate [cytosol]. L-methionine transport via ABC system, encoded by bin_23_metaspades__1_1527 or bin_23_metaspades__1_612.
- Magnesium [extracellular space] → Magnesium [cytosol]. Magnesium transport in/out via permease (no H+), encoded by bin_23_metaspades__1_1084 or bin_23_metaspades__1_14 or bin_23_metaspades__1_1439.
- ATP [cytosol] + H2O [cytosol] + Mn2+ [extracellular space] → ADP [cytosol] + H+ [cytosol] + Mn2+ [cytosol] + Phosphate [cytosol]. Manganese transport via ABC system (EC 3.6.3.35), encoded by bin_23_metaspades__1_1067 and bin_23_metaspades__1_1068 and bin_23_metaspades__1_1069.
- ATP [cytosol] + H2O [cytosol] + Molybdate [extracellular space] → ADP [cytosol] + H+ [cytosol] + Molybdate [cytosol] + Phosphate [cytosol]. Molybdate transport via ABC system (EC 3.6.3.29), encoded by bin_23_metaspades__1_1372 or bin_23_metaspades__1_1373 or bin_23_metaspades__1_1375 or bin_23_metaspades__1_1376 or (bin_23_metaspades__1_1372 and bin_23_metaspades__1_1373) or (bin_23_metaspades__1_1372 and bin_23_metaspades__1_1375) or (bin_23_metaspades__1_1373 and bin_23_metaspades__1_1375) or (bin_23_metaspades__1_1372 and bin_23_metaspades__1_1373 and bin_23_metaspades__1_1375).
- ATP [cytosol] + H2O [cytosol] + Sodium [cytosol] + Potassium [extracellular space] → ADP [cytosol] + H+ [cytosol] + Potassium [cytosol] + Phosphate [cytosol] + Sodium [extracellular space]. NaKt 1 (EC 3.6.3.9), encoded by bin_23_metaspades__1_120.
- H+ [extracellular space] + Nitrite [extracellular space] ⇌ H+ [cytosol] + Nitrite [cytosol]. Nitrite transport in via proton symport, reversible, no gene assigned.
- H+ [extracellular space] + Oxalate [extracellular space] → H+ [cytosol] + Oxalate [cytosol]. Oxalate transport in via proton symport, no gene assigned.
- H+ [extracellular space] + Phenylacetic acid [extracellular space] ⇌ H+ [cytosol] + Phenylacetic acid [cytosol]. PACt2r, no gene assigned.
- ATP [cytosol] + H2O [cytosol] + Phosphate [extracellular space] → ADP [cytosol] + H+ [cytosol] + 2 Phosphate [cytosol]. Phosphate transport via ABC system (EC 3.6.3.27), encoded by bin_23_metaspades__1_319 or (bin_23_metaspades__1_316 and bin_23_metaspades__1_317) or (bin_23_metaspades__1_315 and bin_23_metaspades__1_317 and bin_23_metaspades__1_318 and bin_23_metaspades__1_319).
- ATP [cytosol] + H2O [cytosol] + L-Proline [extracellular space] → ADP [cytosol] + H+ [cytosol] + Phosphate [cytosol] + L-Proline [cytosol]. L-proline transport via ABC system, encoded by bin_23_metaspades__1_1461 or bin_23_metaspades__1_90.
- ATP [cytosol] + H2O [cytosol] + Putrescine [extracellular space] → ADP [cytosol] + H+ [cytosol] + Phosphate [cytosol] + Putrescine [cytosol]. Putrescine transport via ABC system (EC 3.6.3.31), encoded by bin_23_metaspades__1_1461.
- Putrescine [cytosol] + Agmatine [periplasm] ⇌ Agmatine [cytosol] + Putrescine [periplasm]. Agmatine/putrescine antiporter (periplasm), encoded by bin_23_metaspades__1_1801.
- ATP [cytosol] + H2O [cytosol] + D-Ribose [extracellular space] → ADP [cytosol] + H+ [cytosol] + Phosphate [cytosol] + D-Ribose [cytosol]. D-ribose transport via ABC system (EC 3.6.3.17), no gene assigned.
- Sulfur [extracellular space] ⇌ Sulfur [cytosol]. Sulfur diffusion, spontaneous (no gene).
- ATP [cytosol] + H2O [cytosol] + Sulfate [extracellular space] → ADP [cytosol] + H+ [cytosol] + Phosphate [cytosol] + Sulfate [cytosol]. Sulfate transport via ABC system (EC 3.6.3.25), encoded by bin_23_metaspades__1_1372 or bin_23_metaspades__1_1373 or bin_23_metaspades__1_1375 or (bin_23_metaspades__1_1372 and bin_23_metaspades__1_1373) or (bin_23_metaspades__1_1372 and bin_23_metaspades__1_1375) or (bin_23_metaspades__1_1373 and bin_23_metaspades__1_1375) or (bin_23_metaspades__1_1372 and bin_23_metaspades__1_1373 and bin_23_metaspades__1_1375).
- H+ [extracellular space] + Thymidine [extracellular space] → H+ [cytosol] + Thymidine [cytosol]. Thymidine transport in via proton symport, no gene assigned.
- ATP [cytosol] + H2O [cytosol] + Thiosulfate [extracellular space] → ADP [cytosol] + H+ [cytosol] + Phosphate [cytosol] + Thiosulfate [cytosol]. Thiosulfate transport via ABC system (EC 3.6.3.25), encoded by bin_23_metaspades__1_1372 or bin_23_metaspades__1_1373 or bin_23_metaspades__1_1375 or (bin_23_metaspades__1_1372 and bin_23_metaspades__1_1373) or (bin_23_metaspades__1_1372 and bin_23_metaspades__1_1375) or (bin_23_metaspades__1_1373 and bin_23_metaspades__1_1375) or (bin_23_metaspades__1_1372 and bin_23_metaspades__1_1373 and bin_23_metaspades__1_1375).
- H+ [extracellular space] + UMP [extracellular space] ⇌ H+ [cytosol] + UMP [cytosol]. UMP transport in via proton symport, no gene assigned.
- ATP [cytosol] + H2O [cytosol] + L-Valine [extracellular space] → ADP [cytosol] + H+ [cytosol] + Phosphate [cytosol] + L-Valine [cytosol]. L-valine transport via ABC system, encoded by bin_23_metaspades__1_904.
- ATP [cytosol] + H2O [cytosol] + Zinc [extracellular space] → ADP [cytosol] + H+ [cytosol] + Phosphate [cytosol] + Zinc [cytosol]. Zinc transport via ABC system (EC 3.6.3.5), encoded by bin_23_metaspades__1_1067 and bin_23_metaspades__1_1068 and bin_23_metaspades__1_1069.
- H2 [cytosol] ⇌ H2 [extracellular space]. Hydrogen transport, no gene assigned.
- ATP [cytosol] + H2O [cytosol] + R Acetoin [extracellular space] → ADP [cytosol] + H+ [cytosol] + Phosphate [cytosol] + R Acetoin [cytosol]. Acetoin transport via ABC system, encoded by bin_23_metaspades__1_1159 and bin_23_metaspades__1_1160.
- ATP [cytosol] + H2O [cytosol] + R Acetoin [cytosol] → ADP [cytosol] + H+ [cytosol] + Phosphate [cytosol] + R Acetoin [extracellular space]. Acetoin efflux  via ABC system, encoded by bin_23_metaspades__1_1159 and bin_23_metaspades__1_1160.
- ATP [cytosol] + H2O [cytosol] + Co2+ [extracellular space] → ADP [cytosol] + Co2+ [cytosol] + H+ [cytosol] + Phosphate [cytosol]. Cobalt transport via ABC system, encoded by bin_23_metaspades__1_914 or (bin_23_metaspades__1_296 and bin_23_metaspades__1_592 and bin_23_metaspades__1_593) or (bin_23_metaspades__1_592 and bin_23_metaspades__1_593 and bin_23_metaspades__1_594).
- Co2+ [cytosol] ⇌ Co2+ [extracellular space]. Cobalt (Co+2) transport via diffusion (extracellular to cytoplasm), encoded by bin_23_metaspades__1_14.
- ATP [cytosol] + H2O [cytosol] + Cu2+ [extracellular space] → ADP [cytosol] + Cu2+ [cytosol] + H+ [cytosol] + Phosphate [cytosol]. Copper transport via ABC system (EC 3.6.3.4), encoded by bin_23_metaspades__1_96.
- ATP [cytosol] + Cu2+ [cytosol] + H2O [cytosol] → ADP [cytosol] + H+ [cytosol] + Phosphate [cytosol] + Cu2+ [extracellular space]. Copper export via ATPase (EC 3.6.3.4), encoded by bin_23_metaspades__1_1214 or bin_23_metaspades__1_138.